Pathway: Valine, leucine and isoleucine biosynthesis - Streptococcus suis ST1 (serotype 1)
KEGG pathway srp00290
Organism: Streptococcus suis ST1 (serotype 1) (Prokaryotes > Bacteria > Bacilli > Streptococcus)
Genes are placed on KEGG's reference pathway by orthology. The organism may not use every step.
Class: Metabolism > Amino acid metabolism

## Valine/isoleucine biosynthesis, pyruvate => valine / 2-oxobutanoate => isoleucine (module M00019, complete in this genome)
1. Pyruvate => (S)-2-Acetolactate. (S)-2-Acetolactate + CO2 <=> 2 Pyruvate (R00226, EC 2.2.1.6). Catalysed by acetolactate synthase I/II/III large subunit: SSUST1_1774; acetolactate synthase I/III small subunit: ilvH (SSUST1_1773).
2. (S)-2-Acetolactate <=> 3-Hydroxy-3-methyl-2-oxobutanoic acid (R05071, EC 1.1.1.86). Catalysed by ketol-acid reductoisomerase: SSUST1_1772.
3. 3-Hydroxy-3-methyl-2-oxobutanoic acid <=> (R)-2,3-Dihydroxy-3-methylbutanoate. (R)-2,3-Dihydroxy-3-methylbutanoate + NADP+ <=> 3-Hydroxy-3-methyl-2-oxobutanoic acid + NADPH + H+ (R04440, EC 1.1.1.86). Catalysed by ketol-acid reductoisomerase: SSUST1_1772.
  Alternative to steps 2-3: (S)-2-Acetolactate => (R)-2,3-Dihydroxy-3-methylbutanoate. (R)-2,3-Dihydroxy-3-methylbutanoate + NADP+ <=> (S)-2-Acetolactate + NADPH + H+ (R04439, EC 1.1.1.86). Catalysed by ketol-acid reductoisomerase: SSUST1_1772.
4. (R)-2,3-Dihydroxy-3-methylbutanoate => 3-Methyl-2-oxobutanoic acid. (R)-2,3-Dihydroxy-3-methylbutanoate <=> 3-Methyl-2-oxobutanoic acid + H2O (R04441, EC 4.2.1.9). Catalysed by dihydroxy-acid dehydratase: SSUST1_1778.
5. 3-Methyl-2-oxobutanoic acid => L-Valine. L-Valine + 2-Oxoglutarate <=> 3-Methyl-2-oxobutanoic acid + L-Glutamate (R01214, EC 2.6.1.42). Catalysed by branched-chain amino acid aminotransferase: SSUST1_1064.
6. New starting compound: 2-Oxobutanoate => (S)-2-Aceto-2-hydroxybutanoate. Pyruvate + 2-Oxobutanoate <=> (S)-2-Aceto-2-hydroxybutanoate + CO2 (R08648, EC 2.2.1.6). Catalysed by acetolactate synthase I/II/III large subunit: SSUST1_1774; acetolactate synthase I/III small subunit: ilvH.
7. (S)-2-Aceto-2-hydroxybutanoate <=> (R)-3-Hydroxy-3-methyl-2-oxopentanoate (R05069, EC 1.1.1.86). Catalysed by ketol-acid reductoisomerase: SSUST1_1772.
8. (R)-3-Hydroxy-3-methyl-2-oxopentanoate <=> (R)-2,3-Dihydroxy-3-methylpentanoate. (R)-2,3-Dihydroxy-3-methylpentanoate + NADP+ <=> (R)-3-Hydroxy-3-methyl-2-oxopentanoate + NADPH + H+ (R05068, EC 1.1.1.86). Catalysed by ketol-acid reductoisomerase: SSUST1_1772.
9. (R)-2,3-Dihydroxy-3-methylpentanoate => (S)-3-Methyl-2-oxopentanoic acid. (R)-2,3-Dihydroxy-3-methylpentanoate <=> (S)-3-Methyl-2-oxopentanoic acid + H2O (R05070, EC 4.2.1.9). Catalysed by dihydroxy-acid dehydratase: SSUST1_1778.
10. (S)-3-Methyl-2-oxopentanoic acid => L-Isoleucine. L-Isoleucine + 2-Oxoglutarate <=> (S)-3-Methyl-2-oxopentanoic acid + L-Glutamate (R02199, EC 2.6.1.42). Catalysed by branched-chain amino acid aminotransferase: SSUST1_1064.

## Leucine biosynthesis, 2-oxoisovalerate => 2-oxoisocaproate (module M00432, complete in this genome)
1. 3-Methyl-2-oxobutanoic acid + Acetyl-CoA => alpha-Isopropylmalate. alpha-Isopropylmalate + CoA <=> Acetyl-CoA + 3-Methyl-2-oxobutanoic acid + H2O (R01213, EC 2.3.3.13). Catalysed by 2-isopropylmalate synthase: SSUST1_1843.
2. alpha-Isopropylmalate <=> (2R,3S)-3-Isopropylmalate. alpha-Isopropylmalate <=> 2-Isopropylmaleate + H2O (R03968, EC 4.2.1.33). Catalysed by 3-isopropylmalate/(R)-2-methylmalate dehydratase large subunit: leuC (SSUST1_1841); 3-isopropylmalate/(R)-2-methylmalate dehydratase small subunit: leuD (SSUST1_1840). Then: (2R,3S)-3-Isopropylmalate <=> 2-Isopropylmaleate + H2O (R04001, EC 4.2.1.33). Catalysed by 3-isopropylmalate/(R)-2-methylmalate dehydratase large subunit: leuC; 3-isopropylmalate/(R)-2-methylmalate dehydratase small subunit: leuD.
3. (2R,3S)-3-Isopropylmalate => 4-Methyl-2-oxopentanoate. (2R,3S)-3-Isopropylmalate + NAD+ <=> (2S)-2-Isopropyl-3-oxosuccinate + NADH + H+ (R04426, EC 1.1.1.85). Catalysed by 3-isopropylmalate dehydrogenase: SSUST1_1842. Then: 4-Methyl-2-oxopentanoate + CO2 <=> (2S)-2-Isopropyl-3-oxosuccinate (R01652). Non-enzymatic.

## Isoleucine biosynthesis, pyruvate => 2-oxobutanoate (module M00535, partly present)
1. Pyruvate => (R)-2-Methylmalate. Reaction R07399. No gene is listed for this step.
2. (R)-2-Methylmalate => 2-Methylmaleate. (R)-2-Methylmalate <=> 2-Methylmaleate + H2O (R03896, EC 4.2.1.35). Catalysed by 3-isopropylmalate/(R)-2-methylmalate dehydratase large subunit: leuC; 3-isopropylmalate/(R)-2-methylmalate dehydratase small subunit: leuD.
3. 2-Methylmaleate => D-erythro-3-Methylmalate. 2-Methylmaleate + H2O <=> D-erythro-3-Methylmalate (R03898, EC 4.2.1.35). Catalysed by 3-isopropylmalate/(R)-2-methylmalate dehydratase large subunit: leuC; 3-isopropylmalate/(R)-2-methylmalate dehydratase small subunit: leuD.
4. D-erythro-3-Methylmalate => 2-Oxobutanoate. 2-Oxobutanoate + CO2 + NADH + H+ <=> D-erythro-3-Methylmalate + NAD+ (R00994, EC 1.1.1.85). Catalysed by 3-isopropylmalate dehydrogenase: SSUST1_1842.

## Further reactions
  L-Threonine => 2-Oxobutanoate. L-Threonine <=> 2-Oxobutanoate + Ammonia (R00996, EC 4.3.1.19). Catalysed by threonine dehydratase: SSUST1_1771.
  3-Methyl-2-oxobutanoic acid <=> L-Valine. L-Valine + Pyruvate <=> 3-Methyl-2-oxobutanoic acid + L-Alanine (R01215, EC 2.6.1.66). Catalysed by alanine-synthesizing transaminase: SSUST1_0353.
  L-Leucine <=> 4-Methyl-2-oxopentanoate. L-Leucine + 2-Oxoglutarate <=> 4-Methyl-2-oxopentanoate + L-Glutamate (R01090, EC 2.6.1.42). Catalysed by branched-chain amino acid aminotransferase: SSUST1_1064.

## Modules complete in this genome
  Valine/isoleucine biosynthesis, pyruvate => valine / 2-oxobutanoate => isoleucine (M00019)
  Isoleucine biosynthesis, threonine => 2-oxobutanoate => isoleucine (M00570)
  Leucine biosynthesis, 2-oxoisovalerate => 2-oxoisocaproate (M00432)
